Organism: Bacteroides xylanisolvens SD CC 2a
Category: Metabolite Pathway / Metabolic
Propagated by homology from SMP0002073

Description:
The pathway begins with the introduction of deoxycytidine into the cytosol, either through a nupG symporter or a nupC symporter. Once inside it is deaminated when reacting with a water molecule, a hydrogen ion and a deoxycytidine deaminase resulting in the release of an ammonium and a deoxyuridine. Deoxyuridine can also be imported through a nupG symporter or a nupC symporter. Deoxyuridine can react with an ATP through a deoxyuridine kinase resulting in the release of a ADP , a hydrogen ion and a dUMP. Deoxyuridine can also react with a phosphate through a uracil phosphorylase resulting in the release of a uracil and a deoxy-alpha-D-ribose 1-phosphate. This compound in turn reacts with a thymine through a thymidine phosphorylase resulting in the release of a phosphate and a thymidine. Thymidine in turn reacts with an ATP through a thymidine kinase resulting in a release of an ADP, a hydrogen ion and a dTMP

Pathway: Salvage Pathways of Pyrimidine Deoxyribonucleotides (SMP0477516)